reduced_model_S3 (LewisLabUCSD/iCHO3K): N-GLYCAN METABOLISM
Organism: an organism or community that the file does not name
30 reactions and 30 genes.

- udpgalactose + d-galactosyl-n-acylsphingosine → proton + udp c9h11n2o12p2 + digalactosylceramide in the Golgi apparatus. UDP-GlcNAc:betaGal beta-1,3-N-acetylglucosaminyltransferase 3, Golgi apparatus, encoded by A4galt.
- h2o + pa6 → l-fucose + de-fuc form of pa6 in the lysosome. alpha-fucosidase, lysosomal, encoded by Fuca1.
- h2o + de-fuc form of pa6 → de-fuc form of pa6 (w/o peptide linkage) + protein-linked asparagine residue (n-glycosylation site) in the lysosome. glycosylasparaginase, lysosomal, encoded by Aga.
- h2o + de-fuc form of pa6 (w/o peptide linkage) → n-acetyl-d-glucosamine + de-fuc, reducing glcnac removed form of pa6 (w/o peptide linkage) in the lysosome. endo-beta-N-acetylglucosaminidase, lysosomal, no gene assigned.
- 2 h2o + de-fuc, reducing glcnac removed form of pa6 (w/o peptide linkage) → de-fuc, reducing glcnac removed, de-sia form of pa6 (w/o peptide linkage) + 2 n-acetylneuraminate in the lysosome. sialidase, lysosomal, encoded by Galns and Glb1 and Neu1 and Ctsa.
- 2 h2o + de-fuc, reducing glcnac removed, de-sia form of pa6 (w/o peptide linkage) → de-fuc, reducing glcnac removed, de-sia, de-gal form of pa6 (w/o peptide linkage) + 2 d-galactose in the lysosome. beta-galactosidase, lysosomal, encoded by (Galns and Glb1 and Ctsa) or (Glb1 and Ctsa).
- 2 h2o + de-fuc, reducing glcnac removed, de-sia, de-gal form of pa6 (w/o peptide linkage) → 2 n-acetyl-d-glucosamine + (alpha-d-mannosyl)2-beta-d-mannosyl-n-acetylglucosamine in the lysosome. beta-N-acetylhexosaminidase, lysosomal, encoded by LOC100756663 or LOC100756951 or LOC100766960 or Hexa or Hexd.
- 2 h2o + (alpha-d-mannosyl)2-beta-d-mannosyl-n-acetylglucosamine → 2 d-mannose + beta-1,4-mannose-n-acetylglucosamine in the lysosome. alpha-mannosidase, lysosomal, encoded by Man2b1 or Man2b2.
- h2o + beta-1,4-mannose-n-acetylglucosamine → n-acetyl-d-glucosamine + d-mannose in the lysosome. beta-mannosidase, lysosomal, encoded by Manba or LOC103159932.
- gdp-d-mannose + alpha-d-mannosyl-beta-d-mannosyl-diacylchitobiosyldiphosphodolichol → proton + gdp c10h12n5o11p2 + (alpha-d-mannosyl)2-beta-d-mannosyl-diacetylchitobiosyldiphosphodolichol in the cytosol. Glycolipid 1,6-alpha-D-mannosyltransferase (CHO), no gene assigned.
- gdp-d-mannose + (alpha-d-mannosyl)2-beta-d-mannosyl-diacetylchitobiosyldiphosphodolichol → proton + gdp c10h12n5o11p2 + (alpha-d-mannosyl)3-beta-d-mannosyl-diacetylchitodiphosphodolichol in the cytosol. Glycolipid 1,2-alpha-D-mannosyltransferase, encoded by Alg11 or LOC100765573.
- gdp-d-mannose + (alpha-d-mannosyl)3-beta-d-mannosyl-diacetylchitodiphosphodolichol → proton + gdp c10h12n5o11p2 + (alpha-d-mannosyl)4-beta-d-mannosyl-diacetylchitobiosyldiphosphodolichol in the cytosol. Glycolipid 1,2-alpha-D-mannosyltransferase, encoded by Alg11 or LOC100765573.
- gdp-d-mannose + (glcnac)2 (man)4 (pp-dol)1 ⇌ gdp c10h12n5o11p2 + (alpha-d-mannosyl)4-beta-d-mannosyl-diacetylchitobiosyldiphosphodolichol in the cytosol. GAUGE-R06128, no gene assigned.
- h2o + n-acetyl-beta-d-glucosaminyl-1,2-alpha-d-mannosyl-1,3-(n-acetyl-beta-d-glucosaminyl-1,2-alpha-d-mannosyl-1,6)-(n-acetyl-beta-d-glucosaminyl-1,4)-beta-d-mannosyl-1,4-n-acetyl-beta-d-glucosaminyl-r → n2m2nmasn (w/o peptide linkage) + protein-linked asparagine residue (n-glycosylation site) in the lysosome. glycosylasparaginase, lysosomal, encoded by Aga.
- h2o + n2m2nmasn (w/o peptide linkage) → n-acetyl-d-glucosamine + reducing glcnac removed form of n2m2nmasn (w/o peptide) in the lysosome. endo-beta-N-acetylglucosaminidase, lysosomal, no gene assigned.
- 3 h2o + reducing glcnac removed form of n2m2nmasn (w/o peptide) → 3 n-acetyl-d-glucosamine + (alpha-d-mannosyl)2-beta-d-mannosyl-n-acetylglucosamine in the lysosome. beta-N-acetylhexosaminidase, lysosomal, encoded by LOC100756663 or LOC100756951 or LOC100766960 or Hexa or Hexd.
- gdp-d-mannose + alpha-d-mannosyl-beta-d-mannosyl-diacylchitobiosyldiphosphodolichol ⇌ gdp c10h12n5o11p2 + (glcnac)2 (man)3 (pp-dol)1 in the cytosol. GAUGE-R06238, encoded by Alg2.
- 2 gdp-d-mannose + (glcnac)2 (man)3 (pp-dol)1 ⇌ 2 proton + 2 gdp c10h12n5o11p2 + (glcnac)2 (man)4 (pp-dol)1 in the cytosol. GDP-Man:Man3GlcNAc2-PP-dolichol alpha-1,2-mannosyltransferase (EC 2.4.1.131), encoded by LOC100765573 or Alg11.
- udp-n-acetyl-d-glucosamine + nmser → udp c9h11n2o12p2 + n2mser in the Golgi apparatus. Mannosyl (Alpha-1,6-)-Glycoprotein Beta-1,6-N-Acetyl-Glucosaminyltransferase, encoded by Mgat5b.
- cmp-n-acetylneuraminate + galactosyl, n-acetylglucosaminyl, fucosyl-polypeptide → cmp c9h12n3o8p + n-acetylneuraminate, galactosyl, n-acetylglucosaminyl, fucosyl-polypeptide in the Golgi apparatus. CMP-N-acetylneuraminate:beta-D-galactosyl-(1->4)-N-acetyl-beta-D-glucosamine alpha-(2->6)-N-acetylneuraminyltransferase, encoded by St6gal1 or St6gal2.
- dolichyl beta-d-glucosyl phosphate [cytosol] → dolichyl beta-d-glucosyl phosphate [endoplasmic reticulum]. Dolichyl beta-D-glucosyl phosphate flippase (CHO), no gene assigned.
- h2o + dolichyl beta-d-glucosyl phosphate → proton + d-glucose + dolichyl phosphate(2-) in the endoplasmic reticulum. Dolichyl-beta-D-glucosyl-phosphate dolichylphosphohydrolase (CHO), no gene assigned.
- dolichyl phosphate(2-) [endoplasmic reticulum] → dolichyl phosphate(2-) [cytosol]. dolichol phosphate flippase (CHO), no gene assigned.
- gdp-d-mannose + dolichyl phosphate(2-) → gdp c10h12n5o11p2 + dolichyl phosphate d-mannose in the cytosol. Dolichyl-phosphate D-mannosyltransferase (CHO), encoded by Dpm3 and Dpm2 and Dpm1.
- dolichyl phosphate d-mannose [cytosol] → dolichyl phosphate d-mannose [endoplasmic reticulum]. dolichol-phosphate mannose flippase (CHO), no gene assigned.
- dolichyl phosphate(2-) + udpglucose → udp c9h11n2o12p2 + dolichyl beta-d-glucosyl phosphate in the cytosol. UDPglucose:dolichyl-phosphate beta-D-glucosyltransferase (CHO) (EC 2.4.1.117), encoded by Alg5.
- 7 isopentenyl diphosphate + farnesyl diphosphate → 7 diphosphate + all trans decaprenyl diphosphate in the cytosol. decaprenyl-diphosphate synthase (EC 2.5.1.91), encoded by Pdss1 and Pdss2.
- isopentenyl diphosphate + farnesyl diphosphate → diphosphate + trans,trans,cis-geranylgeranyl diphosphate in the cytosol. farnesyltranstransferase (trans,trans,cis-geranylgeranyl diphosphate-generating) (EC 2.5.1.-), encoded by Ggps1.
- diphosphate + trans,trans,cis-geranylgeranyl diphosphate ⇌ dimethylallyl diphosphate + farnesyl diphosphate in the cytosol. (2E, 6E)-Farnesyl Diphosphate Synthase, encoded by Ggps1 or Fdps.
- dimethylallyl diphosphate [cytosol] + isopentenyl diphosphate [cytosol] ⇌ diphosphate [mitochondrion] + geranyl diphosphate [cytosol]. GAUGE-R01658, encoded by Fdps or Ggps1.